Biosynthesis of unsaturated fatty acids - Leifsonia xyli subsp. cynodontis DSM 46306
KEGG pathway lxy01040
Organism: Leifsonia xyli subsp. cynodontis DSM 46306 (Prokaryotes > Bacteria > Actinomycetota > Leifsonia)
Derived from the reference map by orthology, which does not show that the pathway is active here.
Class: Metabolism > Lipid metabolism

[Reactions]
(6Z,9Z,12Z,15Z,18Z,21Z)-Tetracosahexaenoyl-CoA => (2E,6Z,9Z,12Z,15Z,18Z,21Z)-Tetracosaheptaenoyl-CoA. (6Z,9Z,12Z,15Z,18Z,21Z)-Tetracosahexaenoyl-CoA + Oxygen <=> (2E,6Z,9Z,12Z,15Z,18Z,21Z)-Tetracosaheptaenoyl-CoA + Hydrogen peroxide (R07934, EC 1.3.3.6). Catalysed by acyl-CoA oxidase: O159_24880.
(6Z,9Z,12Z,15Z,18Z)-Tetracosapentaenoyl-CoA => (2E,6Z,9Z,12Z,15Z,18Z)-Tetracosahexaenoyl-CoA. (6Z,9Z,12Z,15Z,18Z)-Tetracosapentaenoyl-CoA + Oxygen <=> (2E,6Z,9Z,12Z,15Z,18Z)-Tetracosahexaenoyl-CoA + Hydrogen peroxide (R07950, EC 1.3.3.6). Catalysed by acyl-CoA oxidase: O159_24880.
Palmitoyl-CoA => Hexadecanoic acid. Palmitoyl-CoA + H2O <=> CoA + Hexadecanoic acid (R01274, EC 3.1.2.2, 3.1.2.20, 3.1.2.-). Catalysed by acyl-CoA thioesterase I: O159_10250, O159_03260; acyl-CoA thioesterase II: O159_15500.
